Beta oxidation of di-unsaturated fatty acids (n-6) (peroxisomal) in Homo sapiens
Subsystem of blankName (saracardoso/Metabolic_Models), a genome-scale metabolic model of Homo sapiens. It holds 19 reactions and 11 genes.

reaction | equation | compartment | EC | gene rule | PMID
MAR03301 | linoleoyl-CoA + O2 => H2O2 + trans,cis,cis-2,9,12-octadecatrienoyl-CoA | peroxisome | 1.3.3.6 | ACOX3 or ACOX1 | 8973539, 10407780, 11356167
MAR03302 | H2O + trans,cis,cis-2,9,12-octadecatrienoyl-CoA => (3S)-3-hydroxylinoleoyl-CoA | peroxisome | 4.2.1.17 | HADHA and EHHADH and ECI1 and ECI2 | 9920399, 10407780, 7923814, 9568246
MAR03304 | (3S)-3-hydroxylinoleoyl-CoA + NAD+ => 3-oxolinoleoyl-CoA + H+ + NADH | peroxisome | 1.1.1.35, 1.1.1.211 | ACAA1 and EHHADH and HSD17B4 | 7846063
MAR03305 | 3-oxolinoleoyl-CoA + CoA => acetyl-CoA + cis,cis-palmito-7,10-dienoyl-CoA | peroxisome | 2.3.1.16 | ACAA1 and MYO5B | 10407780, 9920399, 7923814, 9568246
MAR03306 | cis,cis-palmito-7,10-dienoyl-CoA + O2 => H2O2 + trans,cis,cis-2,7,10-hexadecatrienoyl-CoA | peroxisome | 1.3.3.6 | ACOX3 or ACOX1 | 8973539, 10407780, 11356167
MAR03307 | H2O + trans,cis,cis-2,7,10-hexadecatrienoyl-CoA => (3S)-3-hydroxy-cis,cis-palmito-7,10-dienoyl-CoA | peroxisome | 4.2.1.17 | HADHA and EHHADH and ECI1 and ECI2 | 9920399, 9568246, 7923814, 10407780, 7775433, 10407780
MAR03309 | (3S)-3-hydroxy-cis,cis-palmito-7,10-dienoyl-CoA + NAD+ => 3-oxo-cis,cis-7,10-hexadecadienoyl-CoA + H+ + NADH | peroxisome | 1.1.1.35, 1.1.1.211 | ACAA1 and EHHADH and HSD17B4 | 10407780, 7775433
MAR03310 | 3-oxo-cis,cis-7,10-hexadecadienoyl-CoA + CoA => acetyl-CoA + cis,cis-myristo-5,8-dienoyl-CoA | peroxisome | 2.3.1.16 | ACAA1 and MYO5B | 10407780, 9568246, 7923814, 9920399, 7775433, 10407780
MAR03311 | cis,cis-myristo-5,8-dienoyl-CoA + O2 => H2O2 + trans-2-cis,cis-5,8-tetradecatrienoyl-CoA | peroxisome | 1.3.3.6 | ACOX3 or ACOX1 | 8973539, 10407780, 11356167
MAR03312 | H2O + trans-2-cis,cis-5,8-tetradecatrienoyl-CoA => 3(S)-hydroxy-(5Z,8Z)-tetradecadienoyl-CoA | peroxisome | 4.2.1.17 | HADHA and EHHADH and ECI1 and ECI2 | 9920399, 10407780, 7923814, 9568246
MAR03314 | 3(S)-hydroxy-(5Z,8Z)-tetradecadienoyl-CoA + NAD+ => 3-oxo-cis,cis-5,8-tetradecadienoyl-CoA + H+ + NADH | peroxisome | 1.1.1.35, 1.1.1.211 | ACAA1 and EHHADH and HSD17B4 | 11451959
MAR03315 | 3-oxo-cis,cis-5,8-tetradecadienoyl-CoA + CoA => acetyl-CoA + cis,cis-3,6-dodecadienoyl-CoA | peroxisome | 2.3.1.16 | ACAA1 and MYO5B | 10407780, 9920399, 7923814, 9568246
MAR03316 | cis,cis-3,6-dodecadienoyl-CoA => trans,cis-lauro-2,6-dienoyl-CoA | peroxisome | 5.3.3.8 | HADHA and EHHADH and ECI1 and ECI2 | 10407780
MAR03317 | H2O + trans,cis-lauro-2,6-dienoyl-CoA => (3S)-3-hydroxydodec-cis-6-enoyl-CoA | peroxisome | 4.2.1.17 | HADHA and EHHADH and ECI1 and ECI2 | 9920399, 10407780, 7923814, 9568246
MAR03319 | (3S)-3-hydroxydodec-cis-6-enoyl-CoA + NAD+ => 3-oxolaur-6-cis-enoyl-CoA + H+ + NADH | peroxisome | 1.1.1.35, 1.1.1.211 | ACAA1 and EHHADH and HSD17B4 | -
MAR03320 | 3-oxolaur-6-cis-enoyl-CoA + CoA => 4-cis-decenoyl-CoA + acetyl-CoA | peroxisome | 2.3.1.16 | ACAA1 and MYO5B | 7923814, 9920399, 10407780, 9568246
MAR03321 | 4-cis-decenoyl-CoA => 2-trans-4-cis-decadienoyl-CoA + 2 H+ | peroxisome | 1.3.3.6 | ACOX3 or ACOX1 | 8973539, 10407780, 11356167
MAR03322 | 2-trans-4-cis-decadienoyl-CoA + H+ + NADH => NAD+ + trans-3-decenoyl-CoA | peroxisome | 1.3.1.34 | DECR1 or DECR2 | 7775433, 11356164
MAR03323 | (2E)-decenoyl-CoA <=> trans-3-decenoyl-CoA | peroxisome | 5.3.3.8 | HADHA and EHHADH and ECI1 and ECI2 | -

Genes: ACOX3, ACOX1, HADHA, EHHADH, ECI1, ECI2, ACAA1, HSD17B4, MYO5B, DECR1, DECR2